A KEGG organism pathway
Organism: Paenibacillus sp. FSL R7-0331 (Prokaryotes > Bacteria > Bacilli > Paenibacillus)
Genes are placed on KEGG's reference pathway by orthology. The organism may not use every step.

Interactions and regulation (reference wiring, genes placed by orthology):
* R70331_12630 [cheA] group (R70331_12630 [cheA], R70331_14455 [cheA], R70331_18410 [cheA], R70331_19195 [cheA]) activates R70331_18460 [cheY] and R70331_12650 [cheB]/R70331_18415 [cheB] by phosphorylation.
* R70331_12650 [cheB]/R70331_18415 [cheB] activates and inhibits R70331_01845 [mcp] group (R70331_01845 [mcp], R70331_03020 [mcp], R70331_03485 [mcp], R70331_04385 [mcp], R70331_04775 [mcp], R70331_06155 [mcp], R70331_07045 [mcp], R70331_08260 [mcp], R70331_08420 [mcp], R70331_08890 [mcp], R70331_09750 [mcp], R70331_10760 [mcp], R70331_10880 [mcp], R70331_12640 [mcp], R70331_14020 [mcp], R70331_14050 [mcp], R70331_14085 [mcp], R70331_14105 [mcp], R70331_15420 [mcp], R70331_15900 [mcp], R70331_17040 [mcp], R70331_19205 [mcp], R70331_19710 [mcp], R70331_24170 [mcp], R70331_24825 [mcp], R70331_26795 [mcp], R70331_29685 [mcp], R70331_29775 [mcp]) by demethylation.
* R70331_01845 [mcp] group activates the complex of R70331_12635 [cheW]/R70331_18405 [cheW]/R70331_19200 [cheW] + R70331_12630 [cheA] group.
* R70331_18460 [cheY] acts indirectly on the complex of R70331_18465 [fliN] + R70331_18470 [fliM] + R70331_18525 [fliG].
* R70331_18460 [cheY] dissociates from R70331_18400 [cheC].
* R70331_18400 [cheC] binds R70331_18395 [cheD].
* R70331_18395 [cheD] activates R70331_01845 [mcp] group.
* The complex of R70331_18465 [fliN] + R70331_18470 [fliM] + R70331_18525 [fliG] acts indirectly on the complex of R70331_00485 [motA]/R70331_28875 [motA] + R70331_00480 [motB]/R70331_28880 [motB].
* R70331_12645 [cheR]/R70331_20395 [cheR]/R70331_27580 [cheR] activates and inhibits R70331_01845 [mcp] group by methylation.
* R70331_26125 [cheX] inhibits R70331_18460 [cheY] by dephosphorylation.
* R70331_18465 [fliN] inhibits R70331_18460 [cheY] by dephosphorylation.
* D-Ribose activates R70331_07065 [rbsB]/R70331_20045 [rbsB].
* D-Galactose activates R70331_20040 [mglB].

Genes:
* R70331_01845: hypothetical protein [K03406]
* R70331_03020: hypothetical protein [K03406]
* R70331_03485: chemotaxis protein [K03406]
* R70331_04385: hypothetical protein [K03406]
* R70331_04775: hypothetical protein [K03406]
* R70331_06155: chemotaxis protein [K03406]
* R70331_07045: hypothetical protein [K03406]
* R70331_08260: chemotaxis protein [K03406]
* R70331_08420: hypothetical protein [K03406]
* R70331_08890: hypothetical protein [K03406]
* R70331_09750: histidine kinase [K03406]
* R70331_10760: hypothetical protein [K03406]
* R70331_10880: chemotaxis protein [K03406]
* R70331_12640: chemotaxis protein [K03406]
* R70331_14020: hypothetical protein [K03406]
* R70331_14050: hypothetical protein [K03406]
* R70331_14085: chemotaxis protein [K03406]
* R70331_14105: hypothetical protein [K03406]
* R70331_15420: chemotaxis protein [K03406]
* R70331_15900: hypothetical protein [K03406]
* R70331_17040: chemotaxis protein [K03406]
* R70331_19205: chemotaxis protein [K03406]
* R70331_19710: chemotaxis protein [K03406]
* R70331_24170: hypothetical protein [K03406]
* R70331_24825: chemotaxis protein [K03406]
* R70331_26795: chemotaxis protein [K03406]
* R70331_29685: hypothetical protein [K03406]
* R70331_29775: chemotaxis protein [K03406]
* R70331_07065: hypothetical protein [K10439]
* R70331_20045: LacI family transcriptional regulator [K10439]
* R70331_20040: sugar ABC transporter substrate-binding protein [K10540]
* R70331_12630: chemotaxis protein CheA [K03407; EC 2.7.13.3]
* R70331_14455: hypothetical protein [K03407; EC 2.7.13.3]
* R70331_18410: chemotaxis protein CheA [K03407; EC 2.7.13.3]
* R70331_19195: hypothetical protein [K03407; EC 2.7.13.3]
* R70331_12635: chemotaxis protein CheW [K03408]
* R70331_18405: chemotaxis protein CheW [K03408]
* R70331_19200: chemotaxis protein CheW [K03408]
* R70331_18460: chemotaxis protein CheY [K03413]
* R70331_18400: chemotaxis protein CheY [K03410]
* R70331_26125: chemotaxis protein CheC [K03409]
* R70331_12650: chemotaxis protein [K03412; EC 3.1.1.61, 3.5.1.44]
* R70331_18415: chemotaxis protein CheY [K03412; EC 3.1.1.61, 3.5.1.44]
* R70331_18395: chemotaxis protein CheD [K03411; EC 3.5.1.44]
* R70331_12645: chemotaxis protein CheR [K00575; EC 2.1.1.80]
* R70331_20395: chemotaxis protein CheR [K00575; EC 2.1.1.80]
* R70331_27580: chemotaxis protein CheR [K00575; EC 2.1.1.80]
* R70331_18525: flagellar motor switch protein FliG [K02410]
* R70331_18470: flagellar motor switch protein FliM [K02416]
* R70331_18465: flagellar motor switch protein FliN [K02417]
* R70331_00485: flagellar motor protein MotA [K02556]
* R70331_28875: flagellar motor protein MotA [K02556]
* R70331_00480: flagellar motor protein MotB [K02557]
* R70331_28880: flagellar motor protein [K02557]

This pathway is Bacterial chemotaxis - Paenibacillus sp. FSL R7-0331.
KEGG pathway paee02030
Class: Cellular Processes > Cell motility

Chemotaxis is the process by which cells sense chemical gradients in their environment and then move towards more favorable conditions. In chemotaxis, events at the receptors control autophosphorylation of the CheA histidine kinase, and the phosphohistidine is the substrate for the response regulator CheY, which catalyzes the transfer of the phosphoryl group to a conserved aspartate. The resulting CheY-P can interact with the switch mechanism in the motor. This interaction causes a change in behavior, such as in direction or speed of rotation of flagella.
